Cardiolipin Biosynthesis CL(16:0/i-17:0/19:0/i-19:0) (SMP0283104)

Organism: Mus musculus
Category: Metabolite Pathway / Metabolic

Description
Cardiolipin (CL) is an important component of the inner mitochondrial membrane where it constitutes about 20% of the total lipid composition. It is essential for the optimal function of numerous enzymes that are involved in mitochondrial energy metabolism (Wikipedia). Cardiolipin biosynthesis occurs mainly in the mitochondria, but there also exists an alternative synthesis route for CDP-diacylglycerol that takes place in the endoplasmic reticulum. This second route may supplement this pathway. All membrane-localized enzymes are coloured dark green in the image. First, dihydroxyacetone phosphate (or glycerone phosphate) from glycolysis is used by the cytosolic enzyme glycerol-3-phosphate dehydrogenase [NAD(+)] to synthesize sn-glycerol 3-phosphate. Second, the mitochondrial outer membrane enzyme glycerol-3-phosphate acyltransferase esterifies an acyl-group to the sn-1 position of sn-glycerol 3-phosphate to form 1-acyl-sn-glycerol 3-phosphate (lysophosphatidic acid or LPA). Third, the enzyme 1-acyl-sn-glycerol-3-phosphate acyltransferase converts LPA into phosphatidic acid (PA or 1,2-diacyl-sn-glycerol 3-phosphate) by esterifying an acyl-group to the sn-2 position of the glycerol backbone. PA is then transferred to the inner mitochondrial membrane to continue cardiolipin synthesis. Fourth, magnesium-dependent phosphatidate cytidylyltransferase catalyzes the conversion of PA into CDP-diacylglycerol. Fifth, CDP-diacylglycerol--glycerol-3-phosphate 3-phosphatidyltransferase synthesizes phosphatidylglycerophosphate (PGP). Sixth, phosphatidylglycerophosphatase and protein-tyrosine phosphatase dephosphorylates PGP to form phosphatidylglycerol (PG). Last, cardiolipin synthase catalyzes the synthesis of cardiolipin by transferring a phosphatidyl group from a second CDP-diacylglycerol to PG. It requires a divalent metal cation cofactor.

References
PMID 3027100, PMID 3755721, PMID 3015943, PMID 1721057, PMID 16682971, PMID 16141072